AGORA 1.03 Listeria monocytogenes SLCC 2378: Glutathione metabolism
Organism: Listeria monocytogenes SLCC 2378
4 reactions and 6 genes.

1. Alanyl Aminopeptidase (Cys-Gly) (AMPTASECG), EC 3.4.11.1, 3.4.11.2, 3.4.11.23
   L-cysteinylglycine + H2O => L-cysteine + Glycine  (cytosol)
   Genes: 879088.6.peg.1375 or 879088.6.peg.1733

2. Gamma-Glutamylcysteine Synthetase (GLUCYS), EC 6.3.2.2
   ATP + L-cysteine + L-glutamate(1-) => ADP + gamma-L-Glutamyl-L-cysteine + H+ + phosphate  (cytosol)
   Genes: 879088.6.peg.2795

3. Glutathione Synthetase (GTHS), EC 6.3.2.3
   ATP + gamma-L-Glutamyl-L-cysteine + Glycine => ADP + Reduced glutathione + H+ + phosphate  (cytosol)
   Genes: 879088.6.peg.2795

4. glutathione disulfide reductase (GTHRD)
   2 Reduced glutathione + NADP+ <=> Oxidized glutathione + H+ + NADPH  (cytosol)
   Genes: 879088.6.peg.1454 or 879088.6.peg.930 or 879088.6.peg.929

Genes: 879088.6.peg.1375, 879088.6.peg.1733, 879088.6.peg.2795, 879088.6.peg.1454, 879088.6.peg.930, 879088.6.peg.929